AGORA2 Enterobacter aerogenes FGI35: Butanoate metabolism
Organism: Enterobacter aerogenes FGI35
12 reactions and 19 genes.

1. acetolactate decarboxylase (ACLDC), EC 4.1.1.5
   (S)-2-Acetolactate + H+ -> (R)-Acetoin + CO2  (cytosol)
   Genes: ENTAE_RS0114955 or WP_015366940.1

2. acetoin dehydrogenase complex (ACTNDH), EC 2.3.1.190
   (R)-Acetoin + CoA + NAD+ <-> Acetaldehyde + Acetyl-CoA + H+ + NADH  (cytosol)

3. R R butanediol dehydrogenase (BTDD_RR), EC 1.1.1.4
   R R 2 3 Butanediol + NAD+ <-> (R)-Acetoin + H+ + NADH  (cytosol)
   Genes: ENTAE_RS0114965

4. (R)-3-Hydroxybutanoate:NAD+ oxidoreductase (BDH), EC 1.1.1.30
   (R)-3-hydroxybutyrate + NAD+ <-> Acetoacetate + H+ + NADH  (cytosol)
   Genes: ENTAE_RS0114940 or I6L72_RS09815

5. Glutaconyl-1-CoA carboxy-lyase (GLUTACCOACL)
   Glutaconoyl-CoA <-> crotonoyl-CoA(4-) + CO2  (cytosol)
   Genes: WP_020078213.1

6. acyl-CoA dehydrogenase (butanoyl-CoA) (ACOAD1), EC 1.3.8.1
   crotonoyl-CoA(4-) + H+ + NADH <-> Butanoyl-CoA + NAD+  (cytosol)
   Genes: ENTAE_RS0120700 or ENTAE_RS0115230

7. acyl-CoA dehydrogenase (butanoyl-CoA) (ACOAD1fi)
   Butanoyl-CoA + FAD -> crotonoyl-CoA(4-) + FADH2  (cytosol)
   Genes: WP_020079816.1

8. malate decarboxylating oxidoreductase (decarboxylating) (MALDDH), EC 1.1.1.83
   D-Malate + NAD+ -> CO2 + NADH + Pyruvate  (cytosol)
   Genes: ENTAE_RS0116575 and ENTAE_RS0116575

9. acetoacetyl-CoA reductase reversible (PHPB2i)
   Acetoacetyl-CoA + H+ + NADPH -> (S)-3-hydroxybutanoyl-CoA(4-) + NADP+  (cytosol)
   Genes: (ENTAE_RS0114930 or WP_020079029.1) or (WP_020079029.1 or ENTAE_RS0114930)

10. (S)-3-Hydroxybutanoyl-coa[c] 3-epimerase (3HBCOAE), EC 5.1.2.3
   (S)-3-hydroxybutanoyl-CoA(4-) <-> (R)-3-hydroxybutanoyl-CoA(4-)  (cytosol)
   Genes: (ENTAE_RS0107900 or ENTAE_RS0100445) or (ENTAE_RS0100445 or ENTAE_RS0107900)

11. succinate-semialdehyde dehydrogenase (NAD), reversible (SSALxr), EC 1.2.1.16, 1.2.1.24
   H2O + NAD+ + Succinic semialdehyde <-> 2 H+ + NADH + Succinate  (cytosol)
   Genes: (ENTAE_RS0113840 or ENTAE_RS0122355) or I6L72_RS01955

12. succinate-semialdehyde dehydrogenase (NADP), reversible (SSALyr), EC 1.2.1.16
   H2O + NADP+ + Succinic semialdehyde <-> 2 H+ + NADPH + Succinate  (cytosol)
   Genes: ENTAE_RS0116590 or ENTAE_RS0120495